# Metabolic pathways - Stratiformator vulcanicus (part 2 of 6)
KEGG pathway svp01100
Organism: Stratiformator vulcanicus (Prokaryotes > Bacteria > Planctomycetota > Stratiformator)
Projected from a reference pathway through KEGG orthologs, so not all of it need apply to this organism.
Only part of this genome's gene assignments is listed here.

PreQ1 biosynthesis, GTP => 7-Aminomethyl-7-deazaguanine (module M00988, complete in this genome):
5. 7,8-Dihydroneopterin 3'-triphosphate <=> 6-Carboxy-5,6,7,8-tetrahydropterin. 7,8-Dihydroneopterin 3'-triphosphate + H2O <=> 6-Carboxy-5,6,7,8-tetrahydropterin + Acetaldehyde + Triphosphate (R09959, EC 4.1.2.50). Catalysed by 6-pyruvoyltetrahydropterin/6-carboxytetrahydropterin synthase: queD (Pan189_21400).
6. 6-Carboxy-5,6,7,8-tetrahydropterin <=> 7-Carboxy-7-carbaguanine. 6-Carboxy-5,6,7,8-tetrahydropterin <=> 7-Carboxy-7-carbaguanine + Ammonia (R10002, EC 4.3.99.3). Catalysed by 7-carboxy-7-deazaguanine synthase: queE (Pan189_04950).
7. 7-Carboxy-7-carbaguanine <=> 7-Cyano-7-carbaguanine. 2 ATP + Ammonia + 7-Carboxy-7-carbaguanine <=> 2 AMP + 2 Diphosphate + 7-Cyano-7-carbaguanine (R09978, EC 6.3.4.20). Catalysed by 7-cyano-7-deazaguanine synthase: queC (Pan189_04940).
8. 7-Cyano-7-carbaguanine <=> 7-Aminomethyl-7-carbaguanine. 7-Aminomethyl-7-carbaguanine + 2 NADP+ <=> 7-Cyano-7-carbaguanine + 2 NADPH + 2 H+ (R07605, EC 1.7.1.13). Catalysed by 7-cyano-7-deazaguanine reductase: queF (Pan189_23100).

Tryptophan biosynthesis, chorismate => tryptophan (module M00023, complete in this genome):
1. Chorismate <=> Anthranilate. Chorismate + Ammonia <=> Anthranilate + Pyruvate + H2O (R00985, EC 4.1.3.27). Catalysed by anthranilate synthase component I: trpE (Pan189_26550); anthranilate synthase component II: pabA_2 (Pan189_37340). Alternatively: Chorismate + L-Glutamine <=> Anthranilate + Pyruvate + L-Glutamate (R00986, EC 4.1.3.27). Catalysed by anthranilate synthase component I: trpE; anthranilate synthase component II: pabA_2.
2. Anthranilate <=> N-(5-Phospho-D-ribosyl)anthranilate. N-(5-Phospho-D-ribosyl)anthranilate + Diphosphate <=> Anthranilate + 5-Phospho-alpha-D-ribose 1-diphosphate (R01073, EC 2.4.2.18). Catalysed by anthranilate phosphoribosyltransferase: trpD (Pan189_11810).
3. N-(5-Phospho-D-ribosyl)anthranilate <=> 1-(2-Carboxyphenylamino)-1-deoxy-D-ribulose 5-phosphate (R03509, EC 5.3.1.24). Catalysed by phosphoribosylanthranilate isomerase: trpF (Pan189_12850).
4. 1-(2-Carboxyphenylamino)-1-deoxy-D-ribulose 5-phosphate <=> Indoleglycerol phosphate. 1-(2-Carboxyphenylamino)-1-deoxy-D-ribulose 5-phosphate <=> Indoleglycerol phosphate + CO2 + H2O (R03508, EC 4.1.1.48). Catalysed by indole-3-glycerol phosphate synthase: trpC (Pan189_28210).
5. Indoleglycerol phosphate <=> L-Tryptophan. L-Serine + Indoleglycerol phosphate <=> L-Tryptophan + D-Glyceraldehyde 3-phosphate + H2O (R02722, EC 4.2.1.20). Catalysed by tryptophan synthase alpha chain: trpA (Pan189_30760); tryptophan synthase beta chain: trpB (Pan189_30720).

Ornithine biosynthesis, glutamate => ornithine (module M00028, complete in this genome):
1. L-Glutamate <=> N-Acetyl-L-glutamate. Acetyl-CoA + L-Glutamate <=> CoA + N-Acetyl-L-glutamate (R00259, EC 2.3.1.1). Catalysed by amino-acid N-acetyltransferase: argA (Pan189_36250); glutamate N-acetyltransferase / amino-acid N-acetyltransferase: argJ (Pan189_39850).
2. N-Acetyl-L-glutamate <=> N-Acetyl-L-glutamate 5-phosphate. ATP + N-Acetyl-L-glutamate <=> ADP + N-Acetyl-L-glutamate 5-phosphate (R02649, EC 2.7.2.8). Catalysed by acetylglutamate kinase: argB (Pan189_20200).
3. N-Acetyl-L-glutamate 5-phosphate <=> N-Acetyl-L-glutamate 5-semialdehyde. N-Acetyl-L-glutamate 5-semialdehyde + Orthophosphate + NADP+ <=> N-Acetyl-L-glutamate 5-phosphate + NADPH + H+ (R03443, EC 1.2.1.38). Catalysed by N-acetyl-gamma-glutamyl-phosphate reductase: argC (Pan189_39810).
4. N-Acetyl-L-glutamate 5-semialdehyde <=> N-Acetylornithine. N-Acetylornithine + 2-Oxoglutarate <=> N-Acetyl-L-glutamate 5-semialdehyde + L-Glutamate (R02283, EC 2.6.1.11). Catalysed by acetylornithine/N-succinyldiaminopimelate aminotransferase: argD (Pan189_20250).
5. N-Acetylornithine <=> L-Ornithine. N-Acetylornithine + H2O <=> Acetate + L-Ornithine (R00669, EC 3.5.1.16). Catalysed by acetylornithine deacetylase: argE (Pan189_17840). Alternatively: N-Acetylornithine + L-Glutamate <=> L-Ornithine + N-Acetyl-L-glutamate (R02282, EC 2.3.1.35). Catalysed by glutamate N-acetyltransferase / amino-acid N-acetyltransferase: argJ.

Lycopene biosynthesis, geranylgeranyl-PP => lycopene (module M00097, complete in this genome):
1. Geranylgeranyl diphosphate <=> Prephytoene diphosphate. 2 Geranylgeranyl diphosphate <=> Diphosphate + Prephytoene diphosphate (R02065, EC 2.5.1.32). Catalysed by 15-cis-phytoene synthase: crtB_2 (Pan189_28300).
2. Prephytoene diphosphate <=> 15-cis-Phytoene. Prephytoene diphosphate <=> Diphosphate + 15-cis-Phytoene (R04218, EC 2.5.1.32). Catalysed by 15-cis-phytoene synthase: crtB_2.
3. 15-cis-Phytoene <=> 15,9'-dicis-Phytofluene. Reaction R09653.
4. 15,9'-dicis-Phytofluene <=> 9,15,9'-tricis-zeta-Carotene. Reaction R09654.
5. 9,15,9'-tricis-zeta-Carotene <=> 9,9'-dicis-zeta-Carotene. Reaction R09655.
6. 9,9'-dicis-zeta-Carotene <=> 7,9,9'-tricis-Neurosporene. Reaction R09656.
7. 7,9,9'-tricis-Neurosporene <=> 7,9,7',9'-tetracis-Lycopene. Reaction R09658.
8. 7,9,7',9'-tetracis-Lycopene <=> Lycopene. Reaction R07512.
9. From the product of step 2: 15-cis-Phytoene <=> all-trans-Phytofluene. 15-cis-Phytoene + Acceptor <=> all-trans-Phytofluene + Reduced acceptor (R09692, EC 1.3.99.28, 1.3.99.29, 1.3.99.31). Catalysed by phytoene desaturase: carC (Pan189_36980).
10. all-trans-Phytofluene <=> all-trans-zeta-Carotene. all-trans-Phytofluene + Acceptor <=> all-trans-zeta-Carotene + Reduced acceptor (R04787, EC 1.3.99.28, 1.3.99.29, 1.3.99.31). Catalysed by phytoene desaturase: carC.
11. all-trans-zeta-Carotene <=> all-trans-Neurosporene. all-trans-zeta-Carotene + Reduced acceptor + Oxygen <=> all-trans-Neurosporene + 2 H2O + Acceptor (R04798, EC 1.3.99.26, 1.3.99.28, 1.3.99.31). Catalysed by phytoene desaturase: carC.
12. all-trans-Neurosporene <=> Lycopene. all-trans-Neurosporene + Reduced acceptor + Oxygen <=> Lycopene + Acceptor + 2 H2O (R04800, EC 1.3.99.26, 1.3.99.31). Catalysed by phytoene desaturase: carC.

Ornithine-ammonia cycle (module M00978, complete in this genome):
1. Ammonia <=> L-Glutamine. ATP + L-Glutamate + Ammonia <=> ADP + Orthophosphate + L-Glutamine (R00253, EC 6.3.1.2). Catalysed by glutamine synthetase: glnII (Pan189_16190), glnA (Pan189_40020).
2. L-Glutamine <=> Carbamoyl phosphate. 2 ATP + L-Glutamine + HCO3- + H2O <=> 2 ADP + Orthophosphate + L-Glutamate + Carbamoyl phosphate (R00575, EC 6.3.5.5). Catalysed by carbamoyl-phosphate synthase large subunit: carB (Pan189_02190); carbamoyl-phosphate synthase small subunit: carA (Pan189_38120).
3. Carbamoyl phosphate <=> L-Citrulline. Carbamoyl phosphate + L-Ornithine <=> Orthophosphate + L-Citrulline (R01398, EC 2.1.3.3). Catalysed by ornithine carbamoyltransferase: argF (Pan189_20260).
4. L-Citrulline <=> N-(L-Arginino)succinate. ATP + L-Citrulline + L-Aspartate <=> AMP + Diphosphate + N-(L-Arginino)succinate (R01954, EC 6.3.4.5). Catalysed by argininosuccinate synthase: argG (Pan189_32150).
5. N-(L-Arginino)succinate <=> L-Arginine. N-(L-Arginino)succinate <=> Fumarate + L-Arginine (R01086, EC 4.3.2.1). Catalysed by argininosuccinate lyase: Pan189_04870.
6. L-Arginine <=> CO2 + Ammonia. L-Arginine + 2 H2O <=> L-Ornithine + CO2 + 2 Ammonia (R13308, EC 3.5.3.27). Catalysed by arginine dihydrolase: Pan189_08940.

Guanine ribonucleotide biosynthesis, IMP => GDP,GTP (module M00050, complete in this genome):
1. IMP <=> Xanthosine 5'-phosphate. IMP + NAD+ + H2O <=> Xanthosine 5'-phosphate + NADH + H+ (R01130, EC 1.1.1.205). Catalysed by IMP dehydrogenase: guaB_2 (Pan189_07910).
2. Xanthosine 5'-phosphate <=> GMP. ATP + Xanthosine 5'-phosphate + Ammonia <=> AMP + Diphosphate + GMP (R01230, EC 6.3.5.2). Catalysed by GMP synthase (glutamine-hydrolysing): guaA_1 (Pan189_21610). Alternatively: ATP + Xanthosine 5'-phosphate + L-Glutamine + H2O <=> AMP + Diphosphate + GMP + L-Glutamate (R01231, EC 6.3.5.2). Catalysed by GMP synthase (glutamine-hydrolysing): guaA_1.
3. GMP <=> GDP. ATP + GMP <=> ADP + GDP (R00332, EC 2.7.4.8). Catalysed by guanylate kinase: gmk (Pan189_38690).
4. GDP <=> GTP. ATP + GDP <=> ADP + GTP (R00330, EC 2.7.4.6). Catalysed by nucleoside-diphosphate kinase: ndk.

Pyrimidine ribonucleotide biosynthesis, UMP => UDP/UTP,CDP/CTP (module M00052, complete in this genome):
1. UMP <=> UDP. ATP + UMP <=> ADP + UDP (R00158, EC 2.7.4.22). Catalysed by uridylate kinase: pyrH (Pan189_01520).
2. UDP <=> UTP. ATP + UDP <=> ADP + UTP (R00156, EC 2.7.4.6). Catalysed by nucleoside-diphosphate kinase: ndk.
3. UTP <=> CTP. ATP + UTP + Ammonia <=> ADP + Orthophosphate + CTP (R00571, EC 6.3.4.2). Catalysed by CTP synthase: pyrG (Pan189_20060). Alternatively: ATP + UTP + L-Glutamine + H2O <=> ADP + Orthophosphate + CTP + L-Glutamate (R00573, EC 6.3.4.2). Catalysed by CTP synthase: pyrG.
4. CTP <=> CDP. ATP + CDP <=> ADP + CTP (R00570, EC 2.7.4.6). Catalysed by nucleoside-diphosphate kinase: ndk.

Pentose phosphate pathway, oxidative phase, glucose-6P => ribulose-5P (module M00006, complete in this genome):
1. beta-D-Glucose 6-phosphate <=> D-Glucono-1,5-lactone 6-phosphate. beta-D-Glucose 6-phosphate + NADP+ <=> D-Glucono-1,5-lactone 6-phosphate + NADPH + H+ (R02736, EC 1.1.1.363, 1.1.1.49). Catalysed by glucose-6-phosphate 1-dehydrogenase: zwf (Pan189_00120). Alternatively: beta-D-Glucose 6-phosphate + NAD+ <=> D-Glucono-1,5-lactone 6-phosphate + NADH + H+ (R10907, EC 1.1.1.363). Catalysed by glucose-6-phosphate 1-dehydrogenase: zwf.
2. D-Glucono-1,5-lactone 6-phosphate <=> 6-Phospho-D-gluconate. D-Glucono-1,5-lactone 6-phosphate + H2O <=> 6-Phospho-D-gluconate (R02035, EC 3.1.1.31). Catalysed by 6-phosphogluconolactonase: pgl (Pan189_07090).
3. 6-Phospho-D-gluconate <=> D-Ribulose 5-phosphate. 6-Phospho-D-gluconate + NADP+ <=> D-Ribulose 5-phosphate + CO2 + NADPH + H+ (R01528, EC 1.1.1.44). Catalysed by 6-phosphogluconate dehydrogenase: gndA (Pan189_32530). Alternatively: 6-Phospho-D-gluconate + NAD+ <=> D-Ribulose 5-phosphate + CO2 + NADH + H+ (R10221, EC 1.1.1.343). Catalysed by 6-phosphogluconate dehydrogenase: gndA.

NAD biosynthesis, aspartate => quinolinate => NAD (module M00115, complete in this genome):
1. L-Aspartate <=> Iminoaspartate. L-Aspartate + Oxygen <=> Iminoaspartate + Hydrogen peroxide (R00481, EC 1.4.3.16). Catalysed by L-aspartate oxidase: nadB (Pan189_11350).
2. Iminoaspartate <=> Quinolinate. Quinolinate + 2 H2O + Orthophosphate <=> Iminoaspartate + Glycerone phosphate (R04292, EC 2.5.1.72). Catalysed by quinolinate synthase: nadA (Pan189_26390).
3. Quinolinate <=> Nicotinate D-ribonucleotide. Nicotinate D-ribonucleotide + Diphosphate + CO2 <=> Quinolinate + 5-Phospho-alpha-D-ribose 1-diphosphate (R03348, EC 2.4.2.19). Catalysed by nicotinate-nucleotide pyrophosphorylase (carboxylating): nadC (Pan189_29320).
4. Nicotinate D-ribonucleotide <=> Deamino-NAD+. ATP + Nicotinate D-ribonucleotide <=> Diphosphate + Deamino-NAD+ (R03005, EC 2.7.7.18). Catalysed by nicotinate-nucleotide adenylyltransferase: nadD (Pan189_07710).
5. Deamino-NAD+ <=> NAD+. ATP + Deamino-NAD+ + L-Glutamine + H2O <=> AMP + Diphosphate + NAD+ + L-Glutamate (R00257, EC 6.3.5.1). Catalysed by NAD+ synthase (glutamine-hydrolysing): nadE (Pan189_42080).

Pantothenate biosynthesis, valine/L-aspartate => pantothenate (module M00119, complete in this genome):
1. L-Valine <=> 3-Methyl-2-oxobutanoic acid. Reaction R01214 (ilvE_1, ilvE_2), as in step 5 of module M00019.
2. 3-Methyl-2-oxobutanoic acid <=> 2-Dehydropantoate. 5,10-Methylenetetrahydrofolate + 3-Methyl-2-oxobutanoic acid + H2O <=> Tetrahydrofolate + 2-Dehydropantoate (R01226, EC 2.1.2.11). Catalysed by 3-methyl-2-oxobutanoate hydroxymethyltransferase: panB (Pan189_23810).
3. 2-Dehydropantoate <=> (R)-Pantoate. (R)-Pantoate + NADP+ <=> 2-Dehydropantoate + NADPH + H+ (R02472, EC 1.1.1.169). Catalysed by 2-dehydropantoate 2-reductase: Pan189_08150.
4. New starting compound: L-Aspartate <=> beta-Alanine. L-Aspartate <=> beta-Alanine + CO2 (R00489, EC 4.1.1.11, 4.1.1.15). Catalysed by aspartate 1-decarboxylase: panD (Pan189_42420); glutamate decarboxylase: gadA (Pan189_02820).
5. (R)-Pantoate + beta-Alanine <=> Pantothenate. ATP + (R)-Pantoate + beta-Alanine <=> AMP + Diphosphate + Pantothenate (R02473, EC 6.3.2.1). Catalysed by pantoate--beta-alanine ligase: panC (Pan189_28360).

Coenzyme A biosynthesis, pantothenate => CoA (module M00120, complete in this genome):
1. Pantothenate <=> D-4'-Phosphopantothenate. ATP + Pantothenate <=> ADP + D-4'-Phosphopantothenate (R03018, EC 2.7.1.33). Catalysed by type III pantothenate kinase: coaX (Pan189_40430).
2. D-4'-Phosphopantothenate <=> (R)-4'-Phosphopantothenoyl-L-cysteine. CTP + D-4'-Phosphopantothenate + L-Cysteine <=> CMP + Diphosphate + (R)-4'-Phosphopantothenoyl-L-cysteine (R04231, EC 6.3.2.5). Catalysed by phosphopantothenoylcysteine decarboxylase / phosphopantothenate---cysteine ligase: coaBC_2 (Pan189_38730).
3. (R)-4'-Phosphopantothenoyl-L-cysteine <=> Pantetheine 4'-phosphate. (R)-4'-Phosphopantothenoyl-L-cysteine <=> Pantetheine 4'-phosphate + CO2 (R03269, EC 4.1.1.36). Catalysed by phosphopantothenoylcysteine decarboxylase / phosphopantothenate---cysteine ligase: coaBC_2.
4. Pantetheine 4'-phosphate <=> Dephospho-CoA. ATP + Pantetheine 4'-phosphate <=> Diphosphate + Dephospho-CoA (R03035, EC 2.7.7.3). Catalysed by pantetheine-phosphate adenylyltransferase: coaD (Pan189_26580).
5. Dephospho-CoA <=> CoA. ATP + Dephospho-CoA <=> ADP + CoA (R00130, EC 2.7.1.24). Catalysed by dephospho-CoA kinase: coaE (Pan189_37870).

Biotin biosynthesis, pimeloyl-ACP/CoA => biotin (module M00123, complete in this genome):
1. Pimeloyl-[acyl-carrier protein] <=> 8-Amino-7-oxononanoate. Pimeloyl-[acyl-carrier protein] + L-Alanine <=> 8-Amino-7-oxononanoate + Acyl-carrier protein + CO2 (R10124, EC 2.3.1.47). Catalysed by 8-amino-7-oxononanoate synthase: bioF (Pan189_23840).
2. New starting compound: Pimeloyl-CoA <=> 8-Amino-7-oxononanoate. Pimeloyl-CoA + L-Alanine <=> 8-Amino-7-oxononanoate + CoA + CO2 (R03210, EC 2.3.1.47). Catalysed by 8-amino-7-oxononanoate synthase: bioF.
3. 8-Amino-7-oxononanoate <=> 7,8-Diaminononanoate. S-Adenosyl-L-methionine + 8-Amino-7-oxononanoate <=> S-Adenosyl-4-methylthio-2-oxobutanoate + 7,8-Diaminononanoate (R03231, EC 2.6.1.62). Catalysed by adenosylmethionine---8-amino-7-oxononanoate aminotransferase: bioK (Pan189_37550).
4. 7,8-Diaminononanoate <=> Dethiobiotin. ATP + 7,8-Diaminononanoate + CO2 <=> ADP + Orthophosphate + Dethiobiotin (R03182, EC 6.3.3.3). Catalysed by dethiobiotin synthetase: bioD1 (Pan189_31020).
5. Dethiobiotin <=> Biotin. Dethiobiotin + Sulfur donor + 2 S-Adenosyl-L-methionine + 2 e- + 2 H+ <=> Biotin + 2 L-Methionine + 2 5'-Deoxyadenosine (R01078, EC 2.8.1.6). Catalysed by biotin synthase: bioB (Pan189_23730).

GDP-D-Rha4N biosynthesis, Fru-6P => GDP-D-Rha4N (module M01006, complete in this genome):
1. D-Fructose 6-phosphate <=> D-Mannose 6-phosphate. D-Mannose 6-phosphate <=> D-Fructose 6-phosphate (R00772, EC 5.3.1.8). Catalysed by mannose-6-phosphate isomerase: gmuF (Pan189_37310).
2. D-Mannose 6-phosphate <=> D-Mannose 1-phosphate (R01818, EC 5.4.2.8). Catalysed by phosphomannomutase: glmM (Pan189_26330).
3. D-Mannose 1-phosphate <=> GDP-mannose. GTP + D-Mannose 1-phosphate <=> Diphosphate + GDP-mannose (R00885, EC 2.7.7.13). Catalysed by mannose-1-phosphate guanylyltransferase: manC (Pan189_33300).
4. GDP-mannose <=> GDP-4-dehydro-6-deoxy-D-mannose. GDP-mannose <=> GDP-4-dehydro-6-deoxy-D-mannose + H2O (R00888, EC 4.2.1.47). Catalysed by GDPmannose 4,6-dehydratase: gmd_1 (Pan189_07310), gmd_2 (Pan189_10970).
5. GDP-4-dehydro-6-deoxy-D-mannose <=> GDP-4-amino-4,6-dideoxy-alpha-D-mannose. GDP-4-amino-4,6-dideoxy-alpha-D-mannose + 2-Oxoglutarate <=> GDP-4-dehydro-6-deoxy-D-mannose + L-Glutamate (R10460, EC 2.6.1.102). Catalysed by perosamine synthetase: epsN (Pan189_03410).

Adenine ribonucleotide biosynthesis, IMP => ADP,ATP (module M00049, complete in this genome):
1. IMP <=> N6-(1,2-Dicarboxyethyl)-AMP. GTP + IMP + L-Aspartate <=> GDP + Orthophosphate + N6-(1,2-Dicarboxyethyl)-AMP (R01135, EC 6.3.4.4). Catalysed by adenylosuccinate synthase: purA (Pan189_38320).
2. N6-(1,2-Dicarboxyethyl)-AMP <=> AMP. N6-(1,2-Dicarboxyethyl)-AMP <=> Fumarate + AMP (R01083, EC 4.3.2.2). Catalysed by adenylosuccinate lyase: purB.
3. AMP <=> ADP. ATP + AMP <=> 2 ADP (R00127, EC 2.7.4.3). Catalysed by adenylate kinase: adk (Pan189_01930).
4. ADP <=> ATP. ATP + NDP <=> ADP + Nucleoside triphosphate (R00331, EC 2.7.4.6). Catalysed by nucleoside-diphosphate kinase: ndk.

Formaldehyde assimilation, ribulose monophosphate pathway (module M00345, complete in this genome):
1. D-Ribulose 5-phosphate + Formaldehyde <=> D-arabino-Hex-3-ulose 6-phosphate (R05338, EC 4.1.2.43). Catalysed by 3-hexulose-6-phosphate synthase / 6-phospho-3-hexuloisomerase: hxlA (Pan189_33000).
2. D-arabino-Hex-3-ulose 6-phosphate <=> D-Fructose 6-phosphate (R05339, EC 5.3.1.27). Catalysed by 3-hexulose-6-phosphate synthase / 6-phospho-3-hexuloisomerase: hxlA.
3. D-Fructose 6-phosphate <=> D-Fructose 1,6-bisphosphate. Reaction R00756 (pfkA, pfkA1, pfp), as in step 3 of module M00001.
4. D-Fructose 1,6-bisphosphate <=> D-Glyceraldehyde 3-phosphate. Reaction R01068 (fba), as in step 4 of module M00001.

Assimilatory sulfate reduction, sulfate => H2S (module M00176, complete in this genome):
1. Sulfate <=> Adenylyl sulfate. ATP + Sulfate <=> Diphosphate + Adenylyl sulfate (R00529, EC 2.7.7.4). Catalysed by sulfate adenylyltransferase: sat (Pan189_20380).
2. Adenylyl sulfate <=> 3'-Phosphoadenylyl sulfate. ATP + Adenylyl sulfate <=> ADP + 3'-Phosphoadenylyl sulfate (R00509, EC 2.7.1.25). Catalysed by adenylylsulfate kinase: cysC (Pan189_18590).
3. 3'-Phosphoadenylyl sulfate <=> Sulfite. Thioredoxin + 3'-Phosphoadenylyl sulfate <=> Thioredoxin disulfide + Sulfite + Adenosine 3',5'-bisphosphate (R02021, EC 1.8.4.8). Catalysed by phosphoadenosine phosphosulfate reductase: cysH (Pan189_02420).
4. Sulfite <=> Hydrogen sulfide. Hydrogen sulfide + 6 Oxidized ferredoxin + 3 H2O <=> Sulfite + 6 Reduced ferredoxin + 6 H+ (R00859, EC 1.8.7.1). Catalysed by sulfite reductase (ferredoxin): sir (Pan189_21200).

Glycine cleavage system (module M00621, complete in this genome):
1. Glycine + Lipoylprotein <=> [Protein]-S8-aminomethyldihydrolipoyllysine + CO2 (R03425, EC 1.4.4.2). Catalysed by glycine cleavage system P protein (glycine dehydrogenase) subunit 1: gcvPA (Pan189_27090); glycine cleavage system P protein (glycine dehydrogenase) subunit 2: gcvPB (Pan189_27100).
2. [Protein]-S8-aminomethyldihydrolipoyllysine + Tetrahydrofolate <=> Dihydrolipoylprotein + 5,10-Methylenetetrahydrofolate + Ammonia (R04125, EC 2.1.2.10). Catalysed by glycine cleavage system T protein (aminomethyltransferase): gcvT (Pan189_35620).
3. Dihydrolipoylprotein <=> Lipoylprotein. Dihydrolipoylprotein + NAD+ <=> Lipoylprotein + NADH + H+ (R03815, EC 1.8.1.4). Catalysed by dihydrolipoyl dehydrogenase: lpdA, lpd.
4. From the substrate of step 2: Glycine + Tetrahydrofolate <=> Ammonia + 5,10-Methylenetetrahydrofolate. Glycine + Tetrahydrofolate + NAD+ <=> 5,10-Methylenetetrahydrofolate + Ammonia + CO2 + NADH + H+ (R01221, EC 1.4.1.27). Catalysed by glycine cleavage system P protein (glycine dehydrogenase) subunit 1: gcvPA; glycine cleavage system P protein (glycine dehydrogenase) subunit 2: gcvPB; dihydrolipoyl dehydrogenase: lpdA, lpd; glycine cleavage system T protein (aminomethyltransferase): gcvT; glycine cleavage system H protein: gcvH (Pan189_27080).

Leucine biosynthesis, 2-oxoisovalerate => 2-oxoisocaproate (module M00432, complete in this genome):
1. 3-Methyl-2-oxobutanoic acid + Acetyl-CoA <=> alpha-Isopropylmalate. alpha-Isopropylmalate + CoA <=> Acetyl-CoA + 3-Methyl-2-oxobutanoic acid + H2O (R01213, EC 2.3.3.13). Catalysed by 2-isopropylmalate synthase: leuA_1 (Pan189_01650), leuA_2 (Pan189_10810), leuA_3 (Pan189_38830).
2. alpha-Isopropylmalate => (2R,3S)-3-Isopropylmalate. alpha-Isopropylmalate <=> 2-Isopropylmaleate + H2O (R03968, EC 4.2.1.33). Catalysed by 3-isopropylmalate/(R)-2-methylmalate dehydratase large subunit: leuC (Pan189_17350); 3-isopropylmalate/(R)-2-methylmalate dehydratase small subunit: leuD1 (Pan189_17370). Then: (2R,3S)-3-Isopropylmalate <=> 2-Isopropylmaleate + H2O (R04001, EC 4.2.1.33). Catalysed by 3-isopropylmalate/(R)-2-methylmalate dehydratase large subunit: leuC; 3-isopropylmalate/(R)-2-methylmalate dehydratase small subunit: leuD1.
3. (2R,3S)-3-Isopropylmalate <=> 4-Methyl-2-oxopentanoate. (2R,3S)-3-Isopropylmalate + NAD+ <=> (2S)-2-Isopropyl-3-oxosuccinate + NADH + H+ (R04426, EC 1.1.1.85). Catalysed by 3-isopropylmalate dehydrogenase: leuB (Pan189_22660). Then: 4-Methyl-2-oxopentanoate + CO2 <=> (2S)-2-Isopropyl-3-oxosuccinate (R01652). Non-enzymatic.

Fatty acid biosynthesis, initiation (module M00082, complete in this genome):
1. Acetyl-CoA <=> Malonyl-CoA. ATP + Acetyl-CoA + HCO3- <=> ADP + Orthophosphate + Malonyl-CoA (R00742, EC 6.4.1.2). Catalysed by acetyl-CoA carboxylase, biotin carboxylase subunit: accC (Pan189_15720); acetyl-CoA carboxylase carboxyl transferase subunit alpha: accA (Pan189_35450); acetyl-CoA carboxylase carboxyl transferase subunit beta: accD (Pan189_22100); acetyl-CoA carboxylase biotin carboxyl carrier protein: accB (Pan189_15730).
2. Malonyl-CoA <=> Malonyl-[acyl-carrier protein]. Malonyl-CoA + Acyl-carrier protein <=> CoA + Malonyl-[acyl-carrier protein] (R01626, EC 2.3.1.39). Catalysed by [acyl-carrier-protein] S-malonyltransferase: fabD (Pan189_32670).
3. From the substrate of step 1: Acetyl-CoA <=> Acetyl-[acyl-carrier protein]. Reaction R01624.
4. Acetyl-[acyl-carrier protein] + Malonyl-[acyl-carrier protein] <=> Acetoacetyl-[acp]. Reaction R04355 (fabF_1, fabF_2, fabF_3, fabF_4, fabF_5, fabF_6), as in step 1 of module M00083.
  Alternative to steps 3-4: Acetyl-CoA + Malonyl-[acyl-carrier protein] <=> Acetoacetyl-[acp]. Acetyl-CoA + Malonyl-[acyl-carrier protein] <=> Acetoacetyl-[acp] + CoA + CO2 (R10707, EC 2.3.1.180). Catalysed by 3-oxoacyl-[acyl-carrier-protein] synthase III: Pan189_23930, fabH_2 (Pan189_38910).

Lipoic acid biosynthesis, plants and bacteria, octanoyl-ACP => dihydrolipoyl-E2/H (module M00881, complete in this genome):
1. Octanoyl-[acp] <=> [Lipoyl-carrier protein E2]-N6-octanoyl-L-lysine. Octanoyl-[acp] + Lipoyl-carrier protein E2 <=> [Lipoyl-carrier protein E2]-N6-octanoyl-L-lysine + Acyl-carrier protein (R12427, EC 2.3.1.181). Catalysed by lipoyl(octanoyl) transferase: lipB (Pan189_14650).
2. [Lipoyl-carrier protein E2]-N6-octanoyl-L-lysine <=> Enzyme N6-(dihydrolipoyl)lysine. [Lipoyl-carrier protein E2]-N6-octanoyl-L-lysine + [Fe-S] cluster scaffold protein carrying a [4Fe-4S]2+ cluster + 2 S-Adenosyl-L-methionine + 2 Reduced [2Fe-2S] ferredoxin + 8 H+ <=> Enzyme N6-(dihydrolipoyl)lysine + [Fe-S] cluster scaffold protein + 2 Hydrogen sulfide + 4 Fe2+ + 2 L-Methionine + 2 5'-Deoxyadenosine + 2 Oxidized [2Fe-2S] ferredoxin (R12423, EC 2.8.1.8). Catalysed by lipoyl synthase: lipA (Pan189_14640).
3. From the substrate of step 1: Octanoyl-[acp] <=> [Glycine cleavage system H]-N6-octanoyl-L-lysine. Octanoyl-[acp] + Glycine cleavage system H <=> [Glycine cleavage system H]-N6-octanoyl-L-lysine + Acyl-carrier protein (R12428, EC 2.3.1.181). Catalysed by lipoyl(octanoyl) transferase: lipB; lipoyl(octanoyl) transferase: lipM (Pan189_27110).
4. [Glycine cleavage system H]-N6-octanoyl-L-lysine <=> Dihydrolipoylprotein. [Glycine cleavage system H]-N6-octanoyl-L-lysine + [Fe-S] cluster scaffold protein carrying a [4Fe-4S]2+ cluster + 2 S-Adenosyl-L-methionine + 2 Reduced [2Fe-2S] ferredoxin + 8 H+ <=> Dihydrolipoylprotein + [Fe-S] cluster scaffold protein + 2 Hydrogen sulfide + 4 Fe2+ + 2 L-Methionine + 2 5'-Deoxyadenosine + 2 Oxidized [2Fe-2S] ferredoxin (R12424, EC 2.8.1.8). Catalysed by lipoyl synthase: lipA.

Serine biosynthesis, glycerate-3P => serine (module M00020, complete in this genome):
1. 3-Phospho-D-glycerate <=> 3-Phosphonooxypyruvate. 3-Phospho-D-glycerate + NAD+ <=> 3-Phosphonooxypyruvate + NADH + H+ (R01513, EC 1.1.1.95). Catalysed by D-3-phosphoglycerate dehydrogenase / 2-oxoglutarate reductase: serA (Pan189_04920).
2. 3-Phosphonooxypyruvate <=> O-Phospho-L-serine. O-Phospho-L-serine + 2-Oxoglutarate <=> 3-Phosphonooxypyruvate + L-Glutamate (R04173, EC 2.6.1.52). Catalysed by phosphoserine aminotransferase: serC (Pan189_01760).
3. O-Phospho-L-serine <=> L-Serine. O-Phospho-L-serine + H2O <=> L-Serine + Orthophosphate (R00582, EC 3.1.3.3). Catalysed by phosphoserine phosphatase: pspA_1 (Pan189_14120).

C10-C20 isoprenoid biosynthesis, bacteria (module M00364, complete in this genome):
1. Dimethylallyl diphosphate + Isopentenyl diphosphate <=> Geranyl diphosphate. Dimethylallyl diphosphate + Isopentenyl diphosphate <=> Diphosphate + Geranyl diphosphate (R01658, EC 2.5.1.1). Catalysed by geranylgeranyl diphosphate synthase, type II: Pan189_34930.
2. Geranyl diphosphate + Isopentenyl diphosphate <=> trans,trans-Farnesyl diphosphate. Geranyl diphosphate + Isopentenyl diphosphate <=> Diphosphate + trans,trans-Farnesyl diphosphate (R02003, EC 2.5.1.10). Catalysed by geranylgeranyl diphosphate synthase, type II: Pan189_34930.
3. trans,trans-Farnesyl diphosphate + Isopentenyl diphosphate <=> Geranylgeranyl diphosphate. trans,trans-Farnesyl diphosphate + Isopentenyl diphosphate <=> Diphosphate + Geranylgeranyl diphosphate (R02061, EC 2.5.1.29). Catalysed by geranylgeranyl diphosphate synthase, type II: Pan189_34930.

Proline biosynthesis, glutamate => proline (module M00015, complete in this genome):
1. L-Glutamate <=> L-Glutamyl 5-phosphate. ATP + L-Glutamate <=> ADP + L-Glutamyl 5-phosphate (R00239, EC 2.7.2.11). Catalysed by glutamate 5-kinase: proB (Pan189_16890).
2. L-Glutamyl 5-phosphate <=> L-Glutamate 5-semialdehyde. L-Glutamate 5-semialdehyde + Orthophosphate + NADP+ <=> L-Glutamyl 5-phosphate + NADPH + H+ (R03313, EC 1.2.1.41). Catalysed by glutamate-5-semialdehyde dehydrogenase: proA (Pan189_36140).
3. L-Glutamate 5-semialdehyde <=> (S)-1-Pyrroline-5-carboxylate. L-Glutamate 5-semialdehyde <=> (S)-1-Pyrroline-5-carboxylate + H2O (R03314). Non-enzymatic.
4. (S)-1-Pyrroline-5-carboxylate <=> L-Proline. L-Proline + NADP+ <=> (S)-1-Pyrroline-5-carboxylate + NADPH + H+ (R01251, EC 1.5.1.2). Catalysed by pyrroline-5-carboxylate reductase: proC (Pan189_12900).

Phosphatidylethanolamine (PE) biosynthesis, PA => PS => PE (module M00093, complete in this genome):
1. Phosphatidate <=> CDP-diacylglycerol. CTP + Phosphatidate <=> Diphosphate + CDP-diacylglycerol (R01799, EC 2.7.7.41). Catalysed by phosphatidate cytidylyltransferase: cdsA_1 (Pan189_15660), cdsA_2 (Pan189_39110).
2. CDP-diacylglycerol <=> Phosphatidylserine. CDP-diacylglycerol + L-Serine <=> CMP + Phosphatidylserine (R01800, EC 2.7.8.8). Catalysed by CDP-diacylglycerol---serine O-phosphatidyltransferase: Pan189_07840.
3. Phosphatidylserine <=> Phosphatidylethanolamine. Phosphatidylserine <=> Phosphatidylethanolamine + CO2 (R02055, EC 4.1.1.65). Catalysed by phosphatidylserine decarboxylase: Pan189_09600.

Glycogen biosynthesis, glucose-1P => glycogen/starch (module M00854, complete in this genome):
1. D-Glucose 1-phosphate <=> UDP-glucose. Reaction R00289.
2. UDP-glucose <=> Amylose. Reaction R00292.
3. From the substrate of step 1: D-Glucose 1-phosphate <=> ADP-glucose. ATP + D-Glucose 1-phosphate <=> Diphosphate + ADP-glucose (R00948, EC 2.7.7.27). Catalysed by glucose-1-phosphate adenylyltransferase: glgC_1 (Pan189_23410), glgC_2 (Pan189_33190).
4. ADP-glucose <=> Amylose. ADP-glucose + Amylose <=> ADP + Amylose (R02421, EC 2.4.1.21). Catalysed by starch synthase: glgA (Pan189_07940).
5. Amylose <=> Starch (R02110, EC 2.4.1.18). Catalysed by 1,4-alpha-glucan branching enzyme: glgB (Pan189_39000).

Cysteine biosynthesis, serine => cysteine (module M00021, complete in this genome):
1. L-Serine <=> O-Acetyl-L-serine. L-Serine + Acetyl-CoA <=> O-Acetyl-L-serine + CoA (R00586, EC 2.3.1.30). Catalysed by serine O-acetyltransferase: cysE (Pan189_15990).
2. O-Acetyl-L-serine + Hydrogen sulfide <=> L-Cysteine. O-Acetyl-L-serine + Hydrogen sulfide <=> L-Cysteine + Acetate (R00897, EC 2.5.1.47). Catalysed by cysteine synthase: cysK (Pan189_33610).

Phosphate acetyltransferase-acetate kinase pathway, acetyl-CoA => acetate (module M00579, complete in this genome):
1. Acetyl-CoA <=> Acetyl phosphate. Acetyl-CoA + Orthophosphate <=> CoA + Acetyl phosphate (R00230, EC 2.3.1.8). Catalysed by phosphate acetyltransferase: pta_2 (Pan189_13470); putative phosphotransacetylase: pduL (Pan189_08500).
2. Acetyl phosphate <=> Acetate. ATP + Acetate <=> ADP + Acetyl phosphate (R00315, EC 2.7.2.1). Catalysed by acetate kinase: ackA_1 (Pan189_08470), ackA_2 (Pan189_13480).

Proline degradation, proline => glutamate (module M00970, complete in this genome):
1. L-Proline <=> (S)-1-Pyrroline-5-carboxylate. L-Proline + Quinone <=> (S)-1-Pyrroline-5-carboxylate + Hydroquinone (R01253, EC 1.5.5.2). Catalysed by RHH-type transcriptional regulator, proline utilization regulon repressor / proline dehydrogenase / delta 1-pyrroline-5-carboxylate dehydrogenase: rocA1 (Pan189_39860).
2. (S)-1-Pyrroline-5-carboxylate <=> L-Glutamate 5-semialdehyde. L-Glutamate 5-semialdehyde <=> (S)-1-Pyrroline-5-carboxylate + H2O (R03314). Non-enzymatic.
3. L-Glutamate 5-semialdehyde <=> L-Glutamate. L-Glutamate 5-semialdehyde + NADP+ + H2O <=> L-Glutamate + NADPH + H+ (R13148, EC 1.2.1.88). Catalysed by RHH-type transcriptional regulator, proline utilization regulon repressor / proline dehydrogenase / delta 1-pyrroline-5-carboxylate dehydrogenase: rocA1.

UDP-GlcA/GalA biosynthesis, UDP-Glc => UDP-GlcA => UDP-GalA (module M00999, complete in this genome):
1. UDP-glucose <=> UDP-glucuronate. UDP-glucose + H2O + 2 NAD+ <=> UDP-glucuronate + 2 NADH + 2 H+ (R00286, EC 1.1.1.22). Catalysed by UDPglucose 6-dehydrogenase: tuaD (Pan189_24340).
2. UDP-glucuronate <=> UDP-D-galacturonate (R01385, EC 5.1.3.6). Catalysed by UDP-glucuronate 4-epimerase: Pan189_34690.

beta-Oxidation (module M00087, partly present):
1. Palmitoyl-CoA <=> trans-Hexadec-2-enoyl-CoA. Reaction R01279.
2. trans-Hexadec-2-enoyl-CoA <=> (S)-3-Hydroxyhexadecanoyl-CoA. (S)-3-Hydroxyhexadecanoyl-CoA <=> trans-Hexadec-2-enoyl-CoA + H2O (R04738, EC 4.2.1.17). Catalysed by 3-hydroxyacyl-CoA dehydrogenase / enoyl-CoA hydratase / 3-hydroxybutyryl-CoA epimerase: fadJ (Pan189_01340).
3. (S)-3-Hydroxyhexadecanoyl-CoA <=> 3-Oxopalmitoyl-CoA. (S)-3-Hydroxyhexadecanoyl-CoA + NAD+ <=> 3-Oxopalmitoyl-CoA + NADH + H+ (R04737, EC 1.1.1.35). Catalysed by 3-hydroxyacyl-CoA dehydrogenase / enoyl-CoA hydratase / 3-hydroxybutyryl-CoA epimerase: fadJ.
4. 3-Oxopalmitoyl-CoA <=> Tetradecanoyl-CoA + Acetyl-CoA. Tetradecanoyl-CoA + Acetyl-CoA <=> CoA + 3-Oxopalmitoyl-CoA (R03991, EC 2.3.1.16). Catalysed by acetyl-CoA acyltransferase: thlA (Pan189_01350).
5. Tetradecanoyl-CoA <=> trans-Tetradec-2-enoyl-CoA. Reaction R03990.
6. trans-Tetradec-2-enoyl-CoA <=> (S)-3-Hydroxytetradecanoyl-CoA. (S)-3-Hydroxytetradecanoyl-CoA <=> trans-Tetradec-2-enoyl-CoA + H2O (R04740, EC 4.2.1.17). Catalysed by 3-hydroxyacyl-CoA dehydrogenase / enoyl-CoA hydratase / 3-hydroxybutyryl-CoA epimerase: fadJ.
7. (S)-3-Hydroxytetradecanoyl-CoA <=> 3-Oxotetradecanoyl-CoA. (S)-3-Hydroxytetradecanoyl-CoA + NAD+ <=> 3-Oxotetradecanoyl-CoA + NADH (R04739, EC 1.1.1.35). Catalysed by 3-hydroxyacyl-CoA dehydrogenase / enoyl-CoA hydratase / 3-hydroxybutyryl-CoA epimerase: fadJ.
8. 3-Oxotetradecanoyl-CoA <=> Lauroyl-CoA + Acetyl-CoA. Lauroyl-CoA + Acetyl-CoA <=> CoA + 3-Oxotetradecanoyl-CoA (R03858, EC 2.3.1.16). Catalysed by acetyl-CoA acyltransferase: thlA.
9. Lauroyl-CoA <=> 2-trans-Dodecenoyl-CoA. Reaction R03857.
10. 2-trans-Dodecenoyl-CoA <=> (S)-3-Hydroxydodecanoyl-CoA. (S)-3-Hydroxydodecanoyl-CoA <=> 2-trans-Dodecenoyl-CoA + H2O (R04170, EC 4.2.1.17). Catalysed by 3-hydroxyacyl-CoA dehydrogenase / enoyl-CoA hydratase / 3-hydroxybutyryl-CoA epimerase: fadJ.
11. (S)-3-Hydroxydodecanoyl-CoA <=> 3-Oxododecanoyl-CoA. (S)-3-Hydroxydodecanoyl-CoA + NAD+ <=> 3-Oxododecanoyl-CoA + NADH + H+ (R04741, EC 1.1.1.35). Catalysed by 3-hydroxyacyl-CoA dehydrogenase / enoyl-CoA hydratase / 3-hydroxybutyryl-CoA epimerase: fadJ.
12. 3-Oxododecanoyl-CoA <=> Decanoyl-CoA + Acetyl-CoA. Decanoyl-CoA + Acetyl-CoA <=> CoA + 3-Oxododecanoyl-CoA (R04742, EC 2.3.1.16). Catalysed by acetyl-CoA acyltransferase: thlA.
13. Decanoyl-CoA <=> trans-Dec-2-enoyl-CoA. Reaction R04754.
